SRR9222138.asm1 (Gibbons-Lab/2021_microbiome_course_data): Amino acids and related molecules
Organism: an organism or community that the file does not name
20 reactions and 14 genes.
The model file names no subsystems; reactions are grouped by the subsystem or pathway that their identifiers have in BiGG, VMH, KEGG or MetaCyc, so a group may be only a fragment of its pathway.

1. Tetrahydrodipicolinate acetyltransferase, EC 2.3.1.-, 2.3.1.89
   Acetyl-CoA + H2O + 2,3,4,5-Tetrahydrodipicolinate <=> N Acetyl L 2 amino 6 oxopimelate + CoA  (cytosol)
   Genes: k141_111_37

2. Acetyl L L diaminopimelate aminotransferase
   N Acetyl L 2 amino 6 oxopimelate + L-Glutamate => N6 Acetyl LL 2 6 diaminopimelate + 2-Oxoglutarate  (cytosol)
   Genes: k141_61_28

3. N6 acetyl LL 2 6 diaminoheptanedioate amidohydrolase
   N6 Acetyl LL 2 6 diaminopimelate + H2O <=> LL-2,6-Diaminoheptanedioate + Acetate  (cytosol)

4. Histidinol phosphate transaminase, EC 2.6.1.9
   L-Glutamate + 3-(Imidazol-4-yl)-2-oxopropyl phosphate <=> 2-Oxoglutarate + L-Histidinol phosphate  (cytosol)
   Genes: k141_101_16

5. Ornithine transaminase, EC 2.6.1.13
   2-Oxoglutarate + L Ornithine => L-Glutamate 5-semialdehyde + L-Glutamate  (cytosol)
   Genes: k141_126_24

6. Arginase, EC 3.5.3.1
   L-Arginine + H2O => L Ornithine + Urea  (cytosol)
   Genes: k141_126_23

7. Dihydroxy acid dehydratase  2 3 dihydroxy 3 methylpentanoate
   (R)-2,3-Dihydroxy-3-methylpentanoate => R 2 Oxo 3 methylpentanoate + H2O  (cytosol)
   Genes: k141_82_334

8. Isoleucine dehydrogenase, EC 1.4.1.20, 1.4.1.9
   H2O + L-Isoleucine + NAD+ <=> R 2 Oxo 3 methylpentanoate + H+ + NADH + Ammonium  (cytosol)

9. Imidazole glycerol 3 phosphate synthase, EC 2.4.2.-, 4.1.3.-
   L-Glutamine + 5-[(5-phospho-1-deoxyribulos-1-ylamino)methylideneamino]-1-(5-phosphoribosyl)imidazole-4-carboxamide => 5-Amino-1-(5-Phospho-D-ribosyl)imidazole-4-carboxamide + D-erythro-1-(Imidazol-4-yl)glycerol 3-phosphate + L-Glutamate + H+  (cytosol)
   Genes: k141_129_122

10. Imidazoleglycerol phosphate dehydratase, EC 4.2.1.19
   D-erythro-1-(Imidazol-4-yl)glycerol 3-phosphate => H2O + 3-(Imidazol-4-yl)-2-oxopropyl phosphate  (cytosol)
   Genes: k141_101_17

11. Imidazolonepropionase, EC 3.5.2.7
   4-Imidazolone-5-propanoate + H2O => N-Formimidoyl-L-glutamate  (cytosol)
   Genes: k141_67_43

12. L methionine S oxide reductase  trdrd, EC 1.8.4.13, 1.8.4.14
   L Methionine S oxide + Reduced thioredoxin => H2O + L-Methionine + Oxidized thioredoxin  (cytosol)
   Genes: k141_129_147

13. L methionine R oxide  H2O2
   Hydrogen peroxide + L-Methionine => H2O + L methionine R oxide  (cytosol)
   Genes: k141_129_147

14. L methionine R oxide reductase  trdrd
   L methionine R oxide + Reduced thioredoxin => H2O + L-Methionine + Oxidized thioredoxin  (cytosol)
   Genes: k141_129_147

15. Phosphoribosyl AMP cyclohydrolase, EC 3.5.4.19
   H2O + 1-(5-Phosphoribosyl)-AMP => 1-(5-Phosphoribosyl)-5-[(5-phosphoribosylamino)methylideneamino]imidazole-4-carboxamide  (cytosol)
   Genes: k141_129_123

16. 5 deoxyribos 5 ylhomocysteinase, EC 4.4.1.21
   H2O + S-Ribosyl-L-homocysteine => L-Homocysteine + D-Ribose  (cytosol)

17. Sulfinoalanine decarboxylase, EC 4.1.1.15, 4.1.1.29
   L-Cysteate + H+ => CO2 + Taurine  (cytosol)

18. O succinylhomoserine lyase  methanethiol, EC 4.2.99.9
   Methanethiol + O-Succinyl-L-homoserine => H+ + L-Methionine + Succinate  (cytosol)
   Genes: k141_105_80

19. Tryptophanase  L cysteine, EC 4.4.1.1, 4.4.1.28, 4.4.1.8
   L-Cysteine + H2O => Hydrogen sulfide + Ammonium + Pyruvate  (cytosol)
   Genes: k141_77_30

20. 2 keto 4 methylthiobutyrate transamination
   2-keto-4-methylthiobutyrate + L-Aspartate => L-Methionine + Oxaloacetate  (cytosol)
   Genes: k141_136_6

Genes: k141_111_37, k141_61_28, k141_126_23, k141_82_334, k141_101_16, k141_129_122, k141_101_17, k141_67_43, k141_129_147, k141_126_24, k141_129_123, k141_105_80, k141_77_30, k141_136_6